The Consensus Genome-Scale Metabolic Model of Yeast (vttresearch/Comp2GPR): Transport [ce, erm]
Organism: Saccharomyces cerevisiae S288C
60 reactions and 3 genes.

- 1-phosphatidyl-1D-myo-inositol (1-16:0, 2-16:1) [endoplasmic reticulum membrane] <=> 1-phosphatidyl-1D-myo-inositol (1-16:0, 2-16:1) [cell envelope]. 1-phosphatidyl-1D-myo-inositol (1-16:0, 2-16:1) transport, ER membrane-cell envelope, no gene assigned.
- 1-phosphatidyl-1D-myo-inositol (1-16:1, 2-16:1) [endoplasmic reticulum membrane] <=> 1-phosphatidyl-1D-myo-inositol (1-16:1, 2-16:1) [cell envelope]. 1-phosphatidyl-1D-myo-inositol (1-16:1, 2-16:1) transport, ER membrane-cell envelope, no gene assigned.
- 1-phosphatidyl-1D-myo-inositol (1-18:0, 2-16:1) [endoplasmic reticulum membrane] <=> 1-phosphatidyl-1D-myo-inositol (1-18:0, 2-16:1) [cell envelope]. 1-phosphatidyl-1D-myo-inositol (1-18:0, 2-16:1) transport, ER membrane-cell envelope, no gene assigned.
- 1-phosphatidyl-1D-myo-inositol (1-18:1, 2-16:1) [endoplasmic reticulum membrane] <=> 1-phosphatidyl-1D-myo-inositol (1-18:1, 2-16:1) [cell envelope]. 1-phosphatidyl-1D-myo-inositol (1-18:1, 2-16:1) transport, ER membrane-cell envelope, no gene assigned.
- 1-phosphatidyl-1D-myo-inositol (1-16:0, 2-18:1) [endoplasmic reticulum membrane] <=> 1-phosphatidyl-1D-myo-inositol (1-16:0, 2-18:1) [cell envelope]. 1-phosphatidyl-1D-myo-inositol (1-16:0, 2-18:1) transport, ER membrane-cell envelope, no gene assigned.
- 1-phosphatidyl-1D-myo-inositol (1-16:1, 2-18:1) [endoplasmic reticulum membrane] <=> 1-phosphatidyl-1D-myo-inositol (1-16:1, 2-18:1) [cell envelope]. 1-phosphatidyl-1D-myo-inositol (1-16:1, 2-18:1) transport, ER membrane-cell envelope, no gene assigned.
- 1-phosphatidyl-1D-myo-inositol (1-18:0, 2-18:1) [endoplasmic reticulum membrane] <=> 1-phosphatidyl-1D-myo-inositol (1-18:0, 2-18:1) [cell envelope]. 1-phosphatidyl-1D-myo-inositol (1-18:0, 2-18:1) transport, ER membrane-cell envelope, no gene assigned.
- 1-phosphatidyl-1D-myo-inositol (1-18:1, 2-18:1) [endoplasmic reticulum membrane] <=> 1-phosphatidyl-1D-myo-inositol (1-18:1, 2-18:1) [cell envelope]. 1-phosphatidyl-1D-myo-inositol (1-18:1, 2-18:1) transport, ER membrane-cell envelope, no gene assigned.
- phosphatidylcholine (1-16:0, 2-16:1) [endoplasmic reticulum membrane] <=> phosphatidylcholine (1-16:0, 2-16:1) [cell envelope]. phosphatidylcholine (1-16:0, 2-16:1) transport, ER membrane-cell envelope, no gene assigned.
- phosphatidylcholine (1-16:1, 2-16:1) [endoplasmic reticulum membrane] <=> phosphatidylcholine (1-16:1, 2-16:1) [cell envelope]. phosphatidylcholine (1-16:1, 2-16:1) transport, ER membrane-cell envelope, no gene assigned.
- phosphatidylcholine (1-18:0, 2-16:1) [endoplasmic reticulum membrane] <=> phosphatidylcholine (1-18:0, 2-16:1) [cell envelope]. phosphatidylcholine (1-18:0, 2-16:1) transport, ER membrane-cell envelope, no gene assigned.
- phosphatidylcholine (1-18:1, 2-16:1) [endoplasmic reticulum membrane] <=> phosphatidylcholine (1-18:1, 2-16:1) [cell envelope]. phosphatidylcholine (1-18:1, 2-16:1) transport, ER membrane-cell envelope, no gene assigned.
- phosphatidylcholine (1-16:0, 2-18:1) [endoplasmic reticulum membrane] <=> phosphatidylcholine (1-16:0, 2-18:1) [cell envelope]. phosphatidylcholine (1-16:0, 2-18:1) transport, ER membrane-cell envelope, no gene assigned.
- phosphatidylcholine (1-16:1, 2-18:1) [endoplasmic reticulum membrane] <=> phosphatidylcholine (1-16:1, 2-18:1) [cell envelope]. phosphatidylcholine (1-16:1, 2-18:1) transport, ER membrane-cell envelope, no gene assigned.
- phosphatidylcholine (1-18:0, 2-18:1) [endoplasmic reticulum membrane] <=> phosphatidylcholine (1-18:0, 2-18:1) [cell envelope]. phosphatidylcholine (1-18:0, 2-18:1) transport, ER membrane-cell envelope, no gene assigned.
- phosphatidylcholine (1-18:1, 2-18:1) [endoplasmic reticulum membrane] <=> phosphatidylcholine (1-18:1, 2-18:1) [cell envelope]. phosphatidylcholine (1-18:1, 2-18:1) transport, ER membrane-cell envelope, no gene assigned.
- phosphatidylethanolamine (1-16:0, 2-16:1) [endoplasmic reticulum membrane] <=> phosphatidylethanolamine (1-16:0, 2-16:1) [cell envelope]. phosphatidylethanolamine (1-16:0, 2-16:1) transport, ER membrane-cell envelope, encoded by CDC50 and DRS2.
- phosphatidylethanolamine (1-16:1, 2-16:1) [endoplasmic reticulum membrane] <=> phosphatidylethanolamine (1-16:1, 2-16:1) [cell envelope]. phosphatidylethanolamine (1-16:1, 2-16:1) transport, ER membrane-cell envelope, encoded by CDC50 and DRS2.
- phosphatidylethanolamine (1-18:0, 2-16:1) [endoplasmic reticulum membrane] <=> phosphatidylethanolamine (1-18:0, 2-16:1) [cell envelope]. phosphatidylethanolamine (1-18:0, 2-16:1) transport, ER membrane-cell envelope, encoded by CDC50 and DRS2.
- phosphatidylethanolamine (1-18:1, 2-16:1) [endoplasmic reticulum membrane] <=> phosphatidylethanolamine (1-18:1, 2-16:1) [cell envelope]. phosphatidylethanolamine (1-18:1, 2-16:1) transport, ER membrane-cell envelope, encoded by CDC50 and DRS2.
- phosphatidylethanolamine (1-16:0, 2-18:1) [endoplasmic reticulum membrane] <=> phosphatidylethanolamine (1-16:0, 2-18:1) [cell envelope]. phosphatidylethanolamine (1-16:0, 2-18:1) transport, ER membrane-cell envelope, encoded by CDC50 and DRS2.
- phosphatidylethanolamine (1-16:1, 2-18:1) [endoplasmic reticulum membrane] <=> phosphatidylethanolamine (1-16:1, 2-18:1) [cell envelope]. phosphatidylethanolamine (1-16:1, 2-18:1) transport, ER membrane-cell envelope, encoded by CDC50 and DRS2.
- phosphatidylethanolamine (1-18:0, 2-18:1) [endoplasmic reticulum membrane] <=> phosphatidylethanolamine (1-18:0, 2-18:1) [cell envelope]. phosphatidylethanolamine (1-18:0, 2-18:1) transport, ER membrane-cell envelope, encoded by CDC50 and DRS2.
- phosphatidylethanolamine (1-18:1, 2-18:1) [endoplasmic reticulum membrane] <=> phosphatidylethanolamine (1-18:1, 2-18:1) [cell envelope]. phosphatidylethanolamine (1-18:1, 2-18:1) transport, ER membrane-cell envelope, encoded by CDC50 and DRS2.
- phosphatidyl-L-serine (1-16:0, 2-16:1) [endoplasmic reticulum membrane] <=> phosphatidyl-L-serine (1-16:0, 2-16:1) [cell envelope]. phosphatidyl-L-serine (1-16:0, 2-16:1) transport, ER membrane-cell envelope, encoded by NEO1.
- phosphatidyl-L-serine (1-16:1, 2-16:1) [endoplasmic reticulum membrane] <=> phosphatidyl-L-serine (1-16:1, 2-16:1) [cell envelope]. phosphatidyl-L-serine (1-16:1, 2-16:1) transport, ER membrane-cell envelope, encoded by NEO1.
- phosphatidyl-L-serine (1-18:0, 2-16:1) [endoplasmic reticulum membrane] <=> phosphatidyl-L-serine (1-18:0, 2-16:1) [cell envelope]. phosphatidyl-L-serine (1-18:0, 2-16:1) transport, ER membrane-cell envelope, encoded by NEO1.
- phosphatidyl-L-serine (1-18:1, 2-16:1) [endoplasmic reticulum membrane] <=> phosphatidyl-L-serine (1-18:1, 2-16:1) [cell envelope]. phosphatidyl-L-serine (1-18:1, 2-16:1) transport, ER membrane-cell envelope, encoded by NEO1.
- phosphatidyl-L-serine (1-16:0, 2-18:1) [endoplasmic reticulum membrane] <=> phosphatidyl-L-serine (1-16:0, 2-18:1) [cell envelope]. phosphatidyl-L-serine (1-16:0, 2-18:1) transport, ER membrane-cell envelope, encoded by NEO1.
- phosphatidyl-L-serine (1-16:1, 2-18:1) [endoplasmic reticulum membrane] <=> phosphatidyl-L-serine (1-16:1, 2-18:1) [cell envelope]. phosphatidyl-L-serine (1-16:1, 2-18:1) transport, ER membrane-cell envelope, encoded by NEO1.
- phosphatidyl-L-serine (1-18:0, 2-18:1) [endoplasmic reticulum membrane] <=> phosphatidyl-L-serine (1-18:0, 2-18:1) [cell envelope]. phosphatidyl-L-serine (1-18:0, 2-18:1) transport, ER membrane-cell envelope, encoded by NEO1.
- phosphatidyl-L-serine (1-18:1, 2-18:1) [endoplasmic reticulum membrane] <=> phosphatidyl-L-serine (1-18:1, 2-18:1) [cell envelope]. phosphatidyl-L-serine (1-18:1, 2-18:1) transport, ER membrane-cell envelope, encoded by NEO1.
- lignoceric acid [cell envelope] <=> lignoceric acid [endoplasmic reticulum membrane]. lignoceric acid transport, cell envelope-ER membrane, no gene assigned.
- cerotic acid [cell envelope] <=> cerotic acid [endoplasmic reticulum membrane]. cerotic acid transport, cell envelope-ER membrane, no gene assigned.
- phosphatidate (1-16:0, 2-16:1) [cell envelope] <=> phosphatidate (1-16:0, 2-16:1) [endoplasmic reticulum membrane]. phosphatidate (1-16:0, 2-16:1) transport, cell envelope-ER membrane, no gene assigned.
- phosphatidate (1-16:1, 2-16:1) [cell envelope] <=> phosphatidate (1-16:1, 2-16:1) [endoplasmic reticulum membrane]. phosphatidate (1-16:1, 2-16:1) transport, cell envelope-ER membrane, no gene assigned.
- phosphatidate (1-18:0, 2-16:1) [cell envelope] <=> phosphatidate (1-18:0, 2-16:1) [endoplasmic reticulum membrane]. phosphatidate (1-18:0, 2-16:1) transport, cell envelope-ER membrane, no gene assigned.
- phosphatidate (1-18:1, 2-16:1) [cell envelope] <=> phosphatidate (1-18:1, 2-16:1) [endoplasmic reticulum membrane]. phosphatidate (1-18:1, 2-16:1) transport, cell envelope-ER membrane, no gene assigned.
- phosphatidate (1-16:0, 2-18:1) [cell envelope] <=> phosphatidate (1-16:0, 2-18:1) [endoplasmic reticulum membrane]. phosphatidate (1-16:0, 2-18:1) transport, cell envelope-ER membrane, no gene assigned.
- phosphatidate (1-16:1, 2-18:1) [cell envelope] <=> phosphatidate (1-16:1, 2-18:1) [endoplasmic reticulum membrane]. phosphatidate (1-16:1, 2-18:1) transport, cell envelope-ER membrane, no gene assigned.
- phosphatidate (1-18:0, 2-18:1) [cell envelope] <=> phosphatidate (1-18:0, 2-18:1) [endoplasmic reticulum membrane]. phosphatidate (1-18:0, 2-18:1) transport, cell envelope-ER membrane, no gene assigned.
- phosphatidate (1-18:1, 2-18:1) [cell envelope] <=> phosphatidate (1-18:1, 2-18:1) [endoplasmic reticulum membrane]. phosphatidate (1-18:1, 2-18:1) transport, cell envelope-ER membrane, no gene assigned.
- 1-phosphatidyl-1D-myo-inositol 4-phosphate (1-16:0, 2-16:1) [cell envelope] <=> 1-phosphatidyl-1D-myo-inositol 4-phosphate (1-16:0, 2-16:1) [endoplasmic reticulum membrane]. 1-phosphatidyl-1D-myo-inositol 4-phosphate (1-16:0, 2-16:1) transport, cell envelope-ER membrane, no gene assigned.
- 1-phosphatidyl-1D-myo-inositol 4-phosphate (1-16:1, 2-16:1) [cell envelope] <=> 1-phosphatidyl-1D-myo-inositol 4-phosphate (1-16:1, 2-16:1) [endoplasmic reticulum membrane]. 1-phosphatidyl-1D-myo-inositol 4-phosphate (1-16:1, 2-16:1) transport, cell envelope-ER membrane, no gene assigned.
- 1-phosphatidyl-1D-myo-inositol 4-phosphate (1-18:0, 2-16:1) [cell envelope] <=> 1-phosphatidyl-1D-myo-inositol 4-phosphate (1-18:0, 2-16:1) [endoplasmic reticulum membrane]. 1-phosphatidyl-1D-myo-inositol 4-phosphate (1-18:0, 2-16:1) transport, cell envelope-ER membrane, no gene assigned.
- 1-phosphatidyl-1D-myo-inositol 4-phosphate (1-18:1, 2-16:1) [cell envelope] <=> 1-phosphatidyl-1D-myo-inositol 4-phosphate (1-18:1, 2-16:1) [endoplasmic reticulum membrane]. 1-phosphatidyl-1D-myo-inositol 4-phosphate (1-18:1, 2-16:1) transport, cell envelope-ER membrane, no gene assigned.
- 1-phosphatidyl-1D-myo-inositol 4-phosphate (1-16:0, 2-18:1) [cell envelope] <=> 1-phosphatidyl-1D-myo-inositol 4-phosphate (1-16:0, 2-18:1) [endoplasmic reticulum membrane]. 1-phosphatidyl-1D-myo-inositol 4-phosphate (1-16:0, 2-18:1) transport, cell envelope-ER membrane, no gene assigned.
- 1-phosphatidyl-1D-myo-inositol 4-phosphate (1-16:1, 2-18:1) [cell envelope] <=> 1-phosphatidyl-1D-myo-inositol 4-phosphate (1-16:1, 2-18:1) [endoplasmic reticulum membrane]. 1-phosphatidyl-1D-myo-inositol 4-phosphate (1-16:1, 2-18:1) transport, cell envelope-ER membrane, no gene assigned.
- 1-phosphatidyl-1D-myo-inositol 4-phosphate (1-18:0, 2-18:1) [cell envelope] <=> 1-phosphatidyl-1D-myo-inositol 4-phosphate (1-18:0, 2-18:1) [endoplasmic reticulum membrane]. 1-phosphatidyl-1D-myo-inositol 4-phosphate (1-18:0, 2-18:1) transport, cell envelope-ER membrane, no gene assigned.
- 1-phosphatidyl-1D-myo-inositol 4-phosphate (1-18:1, 2-18:1) [cell envelope] <=> 1-phosphatidyl-1D-myo-inositol 4-phosphate (1-18:1, 2-18:1) [endoplasmic reticulum membrane]. 1-phosphatidyl-1D-myo-inositol 4-phosphate (1-18:1, 2-18:1) transport, cell envelope-ER membrane, no gene assigned.
- 1-phosphatidyl-1D-myo-inositol 4,5-bisphosphate (1-16:0, 2-16:1) [cell envelope] <=> 1-phosphatidyl-1D-myo-inositol 4,5-bisphosphate (1-16:0, 2-16:1) [endoplasmic reticulum membrane]. 1-phosphatidyl-1D-myo-inositol 4,5-bisphosphate (1-16:0, 2-16:1) transport, cell envelope-ER membrane, no gene assigned.
- 1-phosphatidyl-1D-myo-inositol 4,5-bisphosphate (1-16:1, 2-16:1) [cell envelope] <=> 1-phosphatidyl-1D-myo-inositol 4,5-bisphosphate (1-16:1, 2-16:1) [endoplasmic reticulum membrane]. 1-phosphatidyl-1D-myo-inositol 4,5-bisphosphate (1-16:1, 2-16:1) transport, cell envelope-ER membrane, no gene assigned.
- 1-phosphatidyl-1D-myo-inositol 4,5-bisphosphate (1-18:0, 2-16:1) [cell envelope] <=> 1-phosphatidyl-1D-myo-inositol 4,5-bisphosphate (1-18:0, 2-16:1) [endoplasmic reticulum membrane]. 1-phosphatidyl-1D-myo-inositol 4,5-bisphosphate (1-18:0, 2-16:1) transport, cell envelope-ER membrane, no gene assigned.
- 1-phosphatidyl-1D-myo-inositol 4,5-bisphosphate (1-18:1, 2-16:1) [cell envelope] <=> 1-phosphatidyl-1D-myo-inositol 4,5-bisphosphate (1-18:1, 2-16:1) [endoplasmic reticulum membrane]. 1-phosphatidyl-1D-myo-inositol 4,5-bisphosphate (1-18:1, 2-16:1) transport, cell envelope-ER membrane, no gene assigned.
- 1-phosphatidyl-1D-myo-inositol 4,5-bisphosphate (1-16:0, 2-18:1) [cell envelope] <=> 1-phosphatidyl-1D-myo-inositol 4,5-bisphosphate (1-16:0, 2-18:1) [endoplasmic reticulum membrane]. 1-phosphatidyl-1D-myo-inositol 4,5-bisphosphate (1-16:0, 2-18:1) transport, cell envelope-ER membrane, no gene assigned.
- 1-phosphatidyl-1D-myo-inositol 4,5-bisphosphate (1-16:1, 2-18:1) [cell envelope] <=> 1-phosphatidyl-1D-myo-inositol 4,5-bisphosphate (1-16:1, 2-18:1) [endoplasmic reticulum membrane]. 1-phosphatidyl-1D-myo-inositol 4,5-bisphosphate (1-16:1, 2-18:1) transport, cell envelope-ER membrane, no gene assigned.
- 1-phosphatidyl-1D-myo-inositol 4,5-bisphosphate (1-18:0, 2-18:1) [cell envelope] <=> 1-phosphatidyl-1D-myo-inositol 4,5-bisphosphate (1-18:0, 2-18:1) [endoplasmic reticulum membrane]. 1-phosphatidyl-1D-myo-inositol 4,5-bisphosphate (1-18:0, 2-18:1) transport, cell envelope-ER membrane, no gene assigned.
- 1-phosphatidyl-1D-myo-inositol 4,5-bisphosphate (1-18:1, 2-18:1) [cell envelope] <=> 1-phosphatidyl-1D-myo-inositol 4,5-bisphosphate (1-18:1, 2-18:1) [endoplasmic reticulum membrane]. 1-phosphatidyl-1D-myo-inositol 4,5-bisphosphate (1-18:1, 2-18:1) transport, cell envelope-ER membrane, no gene assigned.
- zymosteryl palmitoleate [endoplasmic reticulum membrane] <=> zymosteryl palmitoleate [cell envelope]. zymosteryl palmitoleate transport, ER membrane-cell envelope, no gene assigned.
- zymosteryl oleate [endoplasmic reticulum membrane] <=> zymosteryl oleate [cell envelope]. zymosteryl oleate transport, ER membrane-cell envelope, no gene assigned.

Genes: CDC50, DRS2, NEO1